Nucleotides in an organism or community that the file does not name
Subsystem of SRR9206195.asm1 (Gibbons-Lab/2021_microbiome_course_data), a genome-scale metabolic model of an organism or community that the file does not name. It holds 5 reactions and 2 genes.
The model file names no subsystems; reactions are grouped by the subsystem or pathway that their identifiers have in BiGG, VMH, KEGG or MetaCyc, so a group may be only a fragment of its pathway.

1. Adenylate kinase (d form) (ADKd)
   DAMP + DATP <-> 2 DADP  (cytosol)
   Genes: k141_66_334

2. 3'-Phospho-5'-adenylyl sulfate 3'-phosphohydrolase (BPNT2), EC 3.1.3.7
   H2O + 3'-Phosphoadenylyl sulfate -> Adenosine 5'-phosphosulfate + Phosphate  (cytosol)
   Genes: k141_16_34

3. Adenylate kinase (CPK1)
   CMP + CTP <-> 2 CDP  (cytosol)
   Genes: k141_66_334

4. Adenylate kinase (CYTK2_1)
   CTP + DCMP <-> CDP + DCDP  (cytosol)
   Genes: k141_66_334

5. Sulfate adenylyltransferase (SADT), EC 2.7.7.4
   ATP + H+ + Sulfate -> Adenosine 5'-phosphosulfate + Diphosphate  (cytosol)

Genes: k141_66_334, k141_16_34